Carbon fixation pathways in prokaryotes in Natronococcus occultus SP4
Subsystem of Path2Models BMID000000142326, a genome-scale metabolic model of Natronococcus occultus SP4. It holds 26 reactions and 67 genes.
The model assigns no subsystems; reactions are grouped by the KEGG pathway of their KEGG reaction, so a group may be only a fragment of its pathway. Arrows are two-way because the pipeline did not curate directions.

reaction | equation | compartment | EC | gene rule | PMID
MNXR4958_i: Succinate:CoA ligase (ADP-forming) | ADP + phosphate + succinyl-CoA(5-) <=> CoA + succinate(2-) + ATP | intracellular | 6.2.1.4, 6.2.1.5 | sucD [Natoc_2875] or sucC [Natoc_2876] | -
MNXR55430_i: Succinate:(acceptor) oxidoreductase | H(+) + succinate(2-) + FAD <=> H(+) + FADH2 + fumarate(2-) | intracellular | 1.3.5.1, 1.3.99.1 | NATOC_RS05545 [Natoc_1156] or NATOC_RS05550 [Natoc_1157] or NATOC_RS05555 [Natoc_1158] or sdhC [Natoc_1159] or NATOC_RS05600 [Natoc_1167] | -
MNXR2338_i: (S)-malate hydro-lyase (fumarate-forming) | H2O + fumarate(2-) <=> (S)-malate | intracellular | 4.2.1.2 | NATOC_RS08145 [Natoc_1705] | -
MNXR3464_i: (S)-malate:NAD+ oxidoreductase | H(+) + NADH(2-) + oxaloacetate <=> NAD(+) + (S)-malate | intracellular | 1.1.1.299, 1.1.1.37, 1.1.1.38 | mdh [Natoc_4026] | -
MNXR14596_i: succinyl-CoA:malate CoA-transferase | succinyl-CoA(5-) + (S)-malate <=> (S)-malyl-CoA + succinate(2-) | intracellular | 2.8.3.- | sucD [Natoc_2875] or sucC [Natoc_2876] | -
MNXR3644_i: 5-methyltetrahydrofolate:NAD+ oxidoreductase | H(+) + NADH(2-) + (6R)-5,10-methylenetetrahydrofolate <=> 5-methyltetrahydrofolate(2-) + NAD(+) | intracellular | 1.5.1.20 | NATOC_RS06820 [Natoc_1430] | -
MNXR2899_i: (S)-3-Hydroxybutanoyl-CoA:NAD+ oxidoreductase | H(+) + NADH(2-) + acetoacetyl-CoA(4-) <=> (S)-3-hydroxybutanoyl-CoA(4-) + NAD(+) | intracellular | 1.1.1.157, 1.1.1.211, 1.1.1.35 | NATOC_RS03640 [Natoc_0754] or NATOC_RS04690 [Natoc_0973] or NATOC_RS14015 [Natoc_2916] or NATOC_RS06200 [Natoc_1302] or NATOC_RS13245 [Natoc_2759] | -
MNXR1863_i: (S)-3-Hydroxybutanoyl-CoA hydro-lyase | H2O + crotonoyl-CoA(4-) <=> (S)-3-hydroxybutanoyl-CoA(4-) | intracellular | 4.2.1.-, 4.2.1.116, 4.2.1.17, 4.2.1.55 | NATOC_RS03635 [Natoc_0753] or NATOC_RS06200 [Natoc_1302] or NATOC_RS13245 [Natoc_2759] | -
MNXR30609_i: isocitrate hydro-lyase (cis-aconitate-forming) | H2O + cis-aconitate(3-) <=> isocitrate(3-) | intracellular | 4.2.1.3 | acnA [Natoc_1554] or NATOC_RS11025 [Natoc_2308] | -
MNXR31729_i: Isocitrate:NADP+ oxidoreductase (decarboxylating) | CO(2) + 2-oxoglutarate + NADPH <=> NADP(+) + isocitrate(3-) | intracellular | 1.1.1.42 | icd [Natoc_0383] | -
MNXR8994_i: 3-oxopropanoate:NADP+ oxidoreductase (CoA-malonylating) | H(+) + malonyl-CoA(5-) + NADPH <=> CoA + 3-oxopropanoate + NADP(+) | intracellular | 1.2.1.-, 1.2.1.18, 1.2.1.75 | NATOC_RS15140 [Natoc_3167] | -
MNXR3642_i: 5,10-methylenetetrahydrofolate:NADP+ oxidoreductase | (6R)-5,10-methylenetetrahydrofolate + NADP(+) <=> (6R)-5,10-methenyltetrahydrofolate + NADPH | intracellular | 1.5.1.5 | NATOC_RS07345 [Natoc_1538] | -
MNXR3641_i: 5,10-Methenyltetrahydrofolate 5-hydrolase (decyclizing) | H2O + (6R)-5,10-methenyltetrahydrofolate <=> H(+) + 10-formyltetrahydrofolate(2-) | intracellular | 3.5.4.9, 6.3.4.3 | NATOC_RS07345 [Natoc_1538] | -
MNXR2319_i: Formate:tetrahydrofolate ligase (ADP-forming) | ATP + formate + (6S)-5,6,7,8-tetrahydrofolate <=> 10-formyltetrahydrofolate(2-) + ADP + phosphate | intracellular | 3.5.4.9, 6.3.4.3 | NATOC_RS06785 [Natoc_1420] or purH [Natoc_0769] | -
MNXR6148_i: formate:NADP+ oxidoreductase | formate + NADP(+) <=> CO(2) + NADPH | intracellular | 1.2.1.2, 1.2.1.43 | fdhF [Natoc_0752] or fdhF [Natoc_1422] or NATOC_RS10015 [Natoc_2093] or NATOC_RS10020 [Natoc_2094] or NATOC_RS15850 [Natoc_3316] or NATOC_RS15855 [Natoc_3317] | -
MNXR3972_i: 2-oxoglutarate:ferredoxin oxidoreductase (decarboxylating) | 2 H(+) + CO(2) + 2 reduced ferredoxin + succinyl-CoA(5-) <=> CoA + 2 oxidized ferredoxin + 2-oxoglutarate | intracellular | 1.2.7.3 | NATOC_RS04210 [Natoc_0875] or NATOC_RS04215 [Natoc_0876] or NATOC_RS17155 [Natoc_3587] or NATOC_RS17160 [Natoc_3588] or NATOC_RS00595 [Natoc_0124] or NATOC_RS10450 [Natoc_2182] or NATOC_RS18340 [Natoc_3843] | -
MNXR8397_i: carbon-monoxide,water:ferredoxin oxidoreductase | CO(2) + reduced ferredoxin <=> oxidized ferredoxin + H2O + carbon monoxide(1+) | intracellular | 1.2.7.4 | NATOC_RS15000 [Natoc_3138] or NATOC_RS15010 [Natoc_3140] | -
MNXR56605_i: pyruvate:ferredoxin 2-oxidoreductase (CoA-acetylating) | H(+) + CO(2) + reduced ferredoxin + acetyl-CoA(4-) <=> CoA + oxidized ferredoxin + pyruvate | intracellular | 1.2.7.-, 1.2.7.1 | NATOC_RS00595 [Natoc_0124] or pdhA [Natoc_0458] or NATOC_RS04185 [Natoc_0870] or NATOC_RS04190 [Natoc_0871] or NATOC_RS04205 [Natoc_0874] or NATOC_RS04275 [Natoc_0890] or NATOC_RS04280 [Natoc_0891] or NATOC_RS10450 [Natoc_2182] or NATOC_RS18340 [Natoc_3843] or NATOC_RS18345 [Natoc_3844] or NATOC_RS18350 [Natoc_3845] or pdhA [Natoc_3846] | -
MNXR4414_i: ATP:pyruvate,water phosphotransferase | H2O + pyruvate + ATP <=> 2 H(+) + AMP + phosphoenolpyruvate + phosphate | intracellular | 2.7.9.2 | ppsA [Natoc_0609] or NATOC_RS19660 [Natoc_4099] or pyk [Natoc_0614] | -
MNXR4381_i: phosphate:oxaloacetate carboxy-lyase (adding phosphate;phosphoenolpyruvate-forming) | H(+) + oxaloacetate + phosphate <=> CO(2) + H2O + phosphoenolpyruvate | intracellular | 4.1.1.31 | ppc [Natoc_1416] or NATOC_RS07890 [Natoc_1650] | -
MNXR443_i: citrate hydro-lyase (cis-aconitate-forming) | H2O + cis-aconitate(3-) <=> citrate | intracellular | 4.2.1.3, 4.2.1.4 | acnA [Natoc_1554] or NATOC_RS11025 [Natoc_2308] | -
MNXR389_i: acetyl-CoA:oxaloacetate C-acetyltransferase [(pro-S)-carboxymethyl-forming, ADP-phosphorylating] | CoA + citrate + ATP <=> acetyl-CoA(4-) + oxaloacetate + ADP + phosphate | intracellular | 2.3.3.8, 4.1.3.6 | citZ [Natoc_2190] or NATOC_RS04555 [Natoc_0946] or citE [Natoc_1509] | -
MNXR453_i: Acetate:CoA ligase (AMP-forming) | diphosphate(3-) + AMP + acetyl-CoA(4-) <=> CoA + acetate + ATP | intracellular | 6.2.1.1 | NATOC_RS02870 [Natoc_0597] or acs [Natoc_1125] or acs [Natoc_1127] or NATOC_RS07130 [Natoc_1494] or NATOC_RS17355 [Natoc_3629] | -
MNXR341_i: Acetyl-CoA:acetyl-CoA C-acetyltransferase | CoA + acetoacetyl-CoA(4-) <=> 2 acetyl-CoA(4-) | intracellular | 2.3.1.16, 2.3.1.9 | NATOC_RS02620 [Natoc_0546] or NATOC_RS03660 [Natoc_0758] or NATOC_RS07285 [Natoc_1525] or NATOC_RS09345 [Natoc_1952] or NATOC_RS13905 [Natoc_2893] or NATOC_RS15315 [Natoc_3210] | -
MNXR358_i: Acetyl-CoA:carbon-dioxide ligase (ADP-forming) | H(+) + malonyl-CoA(5-) + ADP + phosphate <=> acetyl-CoA(4-) + ATP + bicarbonate | intracellular | 6.4.1.2 | NATOC_RS06910 [Natoc_1449] | -
MNXR3604_i: (R)-Methylmalonyl-CoA CoA-carbonylmutase | succinyl-CoA(5-) <=> (R)-methylmalonyl-CoA(5-) | intracellular | 5.4.99.2 | NATOC_RS02595 [Natoc_0541] or NATOC_RS04880 [Natoc_1012] or NATOC_RS17175 [Natoc_3591] | -